One subsystem of Path2Models BMID000000141098, a genome-scale metabolic model of Staphylococcus aureus (strain NCTC 8325): 18 reactions and 11 genes.
The model assigns no subsystems; reactions are grouped by the KEGG pathway of their KEGG reaction, so a group may be only a fragment of its pathway. Arrows are two-way because the pipeline did not curate directions.

1. butanoyl-CoA:acetyl-CoA C-butanoyltransferase, EC 2.3.1.155, 2.3.1.16, 2.3.1.9
   CoA + 3-oxohexanoyl-CoA ⇌ acetyl-CoA(4-) + butanoyl-CoA  (intracellular)
   Genes: SAOUHSC_00336 or SAOUHSC_00558 or SAOUHSC_00195

2. Hexanoyl-CoA:acetyl-CoA C-acyltransferase, EC 2.3.1.155, 2.3.1.16, 2.3.1.9
   CoA + 3-oxooctanoyl-CoA ⇌ acetyl-CoA(4-) + hexanoyl-CoA  (intracellular)
   Genes: SAOUHSC_00195

3. Octanoyl-CoA:acetyl-CoA C-acyltransferase, EC 2.3.1.155, 2.3.1.16, 2.3.1.9
   CoA + 3-oxodecanoyl-CoA ⇌ acetyl-CoA(4-) + octanoyl-CoA(4-)  (intracellular)
   Genes: SAOUHSC_00195

4. Decanoyl-CoA:acetyl-CoA C-acyltransferase, EC 2.3.1.155, 2.3.1.16, 2.3.1.9
   CoA + 3-oxolauroyl-CoA ⇌ acetyl-CoA(4-) + decanoyl-CoA  (intracellular)
   Genes: SAOUHSC_00195

5. Lauroyl-CoA:acetyl-CoA C-acyltransferase, EC 2.3.1.155, 2.3.1.16, 2.3.1.9
   CoA + 3-oxotetradecanoyl-CoA ⇌ acetyl-CoA(4-) + lauroyl-CoA(4-)  (intracellular)
   Genes: SAOUHSC_00195

6. myristoyl-CoA:acetylCoA C-myristoyltransferase, EC 2.3.1.155, 2.3.1.16, 2.3.1.9
   CoA + 3-oxopalmitoyl-CoA(4-) ⇌ acetyl-CoA(4-) + myristoyl-CoA(4-)  (intracellular)
   Genes: SAOUHSC_00195

7. Acetyl-CoA:acetyl-CoA C-acetyltransferase, EC 2.3.1.16, 2.3.1.9
   CoA + acetoacetyl-CoA(4-) ⇌ 2 acetyl-CoA(4-)  (intracellular)
   Genes: SAOUHSC_00336 or SAOUHSC_00558

8. Glutaryl-CoA:(acceptor) 2,3-oxidoreductase (decarboxylating), EC 1.3.8.6, 1.3.99.7
   H(+) + CO(2) + crotonoyl-CoA(4-) + FADH2 ⇌ 2 H(+) + glutaryl-CoA(5-) + FAD  (intracellular)
   Genes: SAOUHSC_00197

9. Palmitate:CoA ligase (AMP-forming), EC 6.2.1.12, 6.2.1.3
   diphosphate(3-) + AMP + palmitoyl-CoA ⇌ palmitate + CoA + ATP  (intracellular)
   Genes: SAOUHSC_00198

10. (S)-3-Hydroxybutanoyl-CoA:NAD+ oxidoreductase, EC 1.1.1.157, 1.1.1.211, 1.1.1.35
   H(+) + NADH(2-) + acetoacetyl-CoA(4-) ⇌ (S)-3-hydroxybutanoyl-CoA(4-) + NAD(+)  (intracellular)
   Genes: SAOUHSC_00196

11. (S)-hydroxyhexanoyl-CoA:NAD+ oxidoreductase, EC 1.1.1.211, 1.1.1.35
   H(+) + NADH(2-) + 3-oxohexanoyl-CoA ⇌ (S)-3-hydroxyhexanoyl-CoA + NAD(+)  (intracellular)
   Genes: SAOUHSC_00196

12. (S)-hydroxyoctanoyl-CoA:NAD+ oxidoreductase, EC 1.1.1.211, 1.1.1.35
   H(+) + NADH(2-) + 3-oxooctanoyl-CoA ⇌ (S)-3-hydroxyoctanoyl-CoA + NAD(+)  (intracellular)
   Genes: SAOUHSC_00196

13. (S)-hydroxydecanoyl-CoA:NAD+ oxidoreductase, EC 1.1.1.211, 1.1.1.35
   H(+) + NADH(2-) + 3-oxodecanoyl-CoA ⇌ (S)-3-hydroxydecanoyl-CoA + NAD(+)  (intracellular)
   Genes: SAOUHSC_00196

14. (S)-3-hydroxydodecanoyl-CoA:NAD+ oxidoreductase, EC 1.1.1.211, 1.1.1.35
   H(+) + NADH(2-) + 3-oxolauroyl-CoA ⇌ (S)-3-hydroxylauroyl-CoA + NAD(+)  (intracellular)
   Genes: SAOUHSC_00196

15. primary_alcohol:NAD+ oxidoreductase, EC 1.1.1.1, 1.1.1.71
   H(+) + NADH(2-) + aldehyde ⇌ NAD(+) + a primary alcohol  (intracellular)
   Genes: SAOUHSC_00113 or SAOUHSC_00608

16. (S)-3-Hydroxytetradecanoyl-CoA:NAD+ oxidoreductase, EC 1.1.1.211, 1.1.1.35
   H(+) + NADH(2-) + 3-oxotetradecanoyl-CoA ⇌ (S)-3-hydroxytetradecanoyl-CoA + NAD(+)  (intracellular)
   Genes: SAOUHSC_00196

17. Aldehyde:NAD+ oxidoreductase, EC 1.2.1.3, 1.2.1.5
   H2O + aldehyde + NAD(+) ⇌ 2 H(+) + NADH(2-) + fatty acid anion  (intracellular)
   Genes: SAOUHSC_00132 or SAOUHSC_02142 or SAOUHSC_02363

18. (S)-3-Hydroxyhexadecanoyl-CoA:NAD+ oxidoreductase, EC 1.1.1.211, 1.1.1.35
   H(+) + NADH(2-) + 3-oxopalmitoyl-CoA(4-) ⇌ NAD(+) + (S)-3-hydroxypalmitoyl-CoA  (intracellular)
   Genes: SAOUHSC_00196

Subsystem: Fatty acid degradation